KB1 (AGStecher/OMM12-Resource): beta-alanine degradation I
Organism: Enterococcus faecalis
3 reactions and 1 gene.

1. 3-Oxopropanoate:NAD+ oxidoreductase (decarboxylating, CoA-acetylating), EC 1.2.1.18
   NAD + CoA + 3-Oxopropanoate → CO2 + NADH + Acetyl-CoA  (cytosol)
   Genes: QQR12626_1

2. 3-Oxopropanoate:NADP+ oxidoreductase (decarboxylating, CoA-acetylating), EC 1.2.1.18
   NADP + CoA + 3-Oxopropanoate → CO2 + NADPH + Acetyl-CoA  (cytosol)
   Genes: QQR12626_1

3. 3-oxopropanoate:NADP+ oxidoreductase (CoA-malonylating), EC 1.2.1.18
   NADP + CoA + 3-Oxopropanoate ⇌ H+ + NADPH + Malonyl-CoA  (cytosol)
   Genes: QQR12626_1